One subsystem of Model Exported from COBRA Toolbox (emilpaulitz/PCM), a genome-scale metabolic model of an organism or community that the file does not name: 5926 reactions and 125 genes (part 163 of 225).

4480. photosystem II, EC 1.10.3.9
   2 H2O, water [chloroplast] + 4 H+, proton [chloroplast] + 4 Photon [chloroplast] + 2 Plastoquinone-9 [chloroplast] + 0.00847227 prot_G00024 [chloroplast] + 0.00585607 prot_G00137 [chloroplast] + 0.00852701 prot_G00232 [chloroplast] + 0.0043989 prot_G00284 [chloroplast] + 0.00411388 prot_G00503 [chloroplast] + 0.00354605 prot_G00579 [chloroplast] + 0.0105973 prot_G00800 [chloroplast] + 0.00334461 prot_G00816 [chloroplast] + 0.00747528 prot_G01199 [chloroplast] + 0.0033811 prot_G01664 [chloroplast] + 0.0266649 prot_G01696 [chloroplast] + 0.0118793 prot_G01706 [chloroplast] + 0.0167511 prot_G01767 [chloroplast] + 0.0144323 prot_P56761 [chloroplast] + 0.00342562 prot_P56779 [chloroplast] + 0.00150243 prot_P56781 [chloroplast] + 0.0025454 prot_P56782 [chloroplast] + 0.00239724 prot_P56790 [chloroplast] + 0.00163125 prot_P60129 [chloroplast] + 0.00139477 prot_P61839 [chloroplast] + 0.00161446 prot_P62095 [chloroplast] + 0.00152104 prot_P62100 [chloroplast] + 0.00138054 prot_P62109 [chloroplast] + 0.00172321 prot_P62113 [chloroplast] -> O2, oxygen [chloroplast] + 4 H+, proton [thylakoidLumen] + 2 Plastoquinol-9 [chloroplast]
   Genes: ATTanz_1_CG10190 and ATTanz_1_CG10590 and ATTanz_1_CG11260 and ATTanz_1_CG11350 and ATTanz_1_1G15490 and ATTanz_1_1G42390 and ATTanz_1_1G59910 and ATTanz_1_1G70640 and ATTanz_1_2G14190 and ATTanz_1_2G29960 and ATTanz_1_3G30260 and ATTanz_1_3G46540 and ATTanz_1_4G14150 and AtCg00070 and AtCg00080 and AtCg00220 and AtCg00270 and AtCg00300 and AtCg00550 and AtCg00560 and AtCg00570 and AtCg00580 and AtCg00690 and AtCg00700
   KEGG R09503; MetaNetX MNXR112923

4481. photosystem II, EC 1.10.3.9
   2 H2O, water [chloroplast] + 4 H+, proton [chloroplast] + 4 Photon [chloroplast] + 2 Plastoquinone-9 [chloroplast] + 0.00847227 prot_G00024 [chloroplast] + 0.00585607 prot_G00137 [chloroplast] + 0.00852701 prot_G00232 [chloroplast] + 0.0043989 prot_G00284 [chloroplast] + 0.00411388 prot_G00503 [chloroplast] + 0.00354605 prot_G00579 [chloroplast] + 0.0105973 prot_G00800 [chloroplast] + 0.00334461 prot_G00816 [chloroplast] + 0.00747528 prot_G01199 [chloroplast] + 0.0170967 prot_G01673 [chloroplast] + 0.0266649 prot_G01696 [chloroplast] + 0.0118793 prot_G01706 [chloroplast] + 0.0033811 prot_G01765 [chloroplast] + 0.0144323 prot_P56761 [chloroplast] + 0.00342562 prot_P56779 [chloroplast] + 0.00150243 prot_P56781 [chloroplast] + 0.0025454 prot_P56782 [chloroplast] + 0.00239724 prot_P56790 [chloroplast] + 0.00163125 prot_P60129 [chloroplast] + 0.00139477 prot_P61839 [chloroplast] + 0.00161446 prot_P62095 [chloroplast] + 0.00152104 prot_P62100 [chloroplast] + 0.00138054 prot_P62109 [chloroplast] + 0.00172321 prot_P62113 [chloroplast] -> O2, oxygen [chloroplast] + 4 H+, proton [thylakoidLumen] + 2 Plastoquinol-9 [chloroplast]
   Genes: ATTanz_1_CG10190 and ATTanz_1_CG10590 and ATTanz_1_CG11250 and ATTanz_1_CG11360 and ATTanz_1_1G15490 and ATTanz_1_1G42390 and ATTanz_1_1G59910 and ATTanz_1_1G70640 and ATTanz_1_2G14190 and ATTanz_1_2G29960 and ATTanz_1_3G30260 and ATTanz_1_3G46540 and ATTanz_1_4G14150 and AtCg00070 and AtCg00080 and AtCg00220 and AtCg00270 and AtCg00300 and AtCg00550 and AtCg00560 and AtCg00570 and AtCg00580 and AtCg00690 and AtCg00700
   KEGG R09503; MetaNetX MNXR112923

4482. photosystem II, EC 1.10.3.9
   2 H2O, water [chloroplast] + 4 H+, proton [chloroplast] + 4 Photon [chloroplast] + 2 Plastoquinone-9 [chloroplast] + 0.00847227 prot_G00024 [chloroplast] + 0.00585607 prot_G00137 [chloroplast] + 0.00852701 prot_G00232 [chloroplast] + 0.0043989 prot_G00284 [chloroplast] + 0.00411388 prot_G00503 [chloroplast] + 0.00354605 prot_G00579 [chloroplast] + 0.0105973 prot_G00800 [chloroplast] + 0.00334461 prot_G00816 [chloroplast] + 0.00747528 prot_G01199 [chloroplast] + 0.0266649 prot_G01696 [chloroplast] + 0.0118793 prot_G01706 [chloroplast] + 0.0170967 prot_G01731 [chloroplast] + 0.0033811 prot_G01740 [chloroplast] + 0.0144323 prot_P56761 [chloroplast] + 0.00342562 prot_P56779 [chloroplast] + 0.00150243 prot_P56781 [chloroplast] + 0.0025454 prot_P56782 [chloroplast] + 0.00239724 prot_P56790 [chloroplast] + 0.00163125 prot_P60129 [chloroplast] + 0.00139477 prot_P61839 [chloroplast] + 0.00161446 prot_P62095 [chloroplast] + 0.00152104 prot_P62100 [chloroplast] + 0.00138054 prot_P62109 [chloroplast] + 0.00172321 prot_P62113 [chloroplast] -> O2, oxygen [chloroplast] + 4 H+, proton [thylakoidLumen] + 2 Plastoquinol-9 [chloroplast]
   Genes: ATTanz_1_CG10190 and ATTanz_1_CG10590 and ATTanz_1_CG11160 and ATTanz_1_CG11450 and ATTanz_1_1G15490 and ATTanz_1_1G42390 and ATTanz_1_1G59910 and ATTanz_1_1G70640 and ATTanz_1_2G14190 and ATTanz_1_2G29960 and ATTanz_1_3G30260 and ATTanz_1_3G46540 and ATTanz_1_4G14150 and AtCg00070 and AtCg00080 and AtCg00220 and AtCg00270 and AtCg00300 and AtCg00550 and AtCg00560 and AtCg00570 and AtCg00580 and AtCg00690 and AtCg00700
   KEGG R09503; MetaNetX MNXR112923

4483. photosystem II, EC 1.10.3.9
   2 H2O, water [chloroplast] + 4 H+, proton [chloroplast] + 4 Photon [chloroplast] + 2 Plastoquinone-9 [chloroplast] + 0.00847227 prot_G00024 [chloroplast] + 0.00585607 prot_G00137 [chloroplast] + 0.00852701 prot_G00232 [chloroplast] + 0.0043989 prot_G00284 [chloroplast] + 0.00411388 prot_G00503 [chloroplast] + 0.00354605 prot_G00579 [chloroplast] + 0.0105973 prot_G00800 [chloroplast] + 0.00334461 prot_G00816 [chloroplast] + 0.00747528 prot_G01199 [chloroplast] + 0.0266649 prot_G01696 [chloroplast] + 0.0118793 prot_G01706 [chloroplast] + 0.0170967 prot_G01717 [chloroplast] + 0.0033811 prot_G01722 [chloroplast] + 0.0144323 prot_P56761 [chloroplast] + 0.00342562 prot_P56779 [chloroplast] + 0.00150243 prot_P56781 [chloroplast] + 0.0025454 prot_P56782 [chloroplast] + 0.00239724 prot_P56790 [chloroplast] + 0.00163125 prot_P60129 [chloroplast] + 0.00139477 prot_P61839 [chloroplast] + 0.00161446 prot_P62095 [chloroplast] + 0.00152104 prot_P62100 [chloroplast] + 0.00138054 prot_P62109 [chloroplast] + 0.00172321 prot_P62113 [chloroplast] -> O2, oxygen [chloroplast] + 4 H+, proton [thylakoidLumen] + 2 Plastoquinol-9 [chloroplast]
   Genes: ATTanz_1_CG10190 and ATTanz_1_CG10590 and ATTanz_1_CG11150 and ATTanz_1_CG11460 and ATTanz_1_1G15490 and ATTanz_1_1G42390 and ATTanz_1_1G59910 and ATTanz_1_1G70640 and ATTanz_1_2G14190 and ATTanz_1_2G29960 and ATTanz_1_3G30260 and ATTanz_1_3G46540 and ATTanz_1_4G14150 and AtCg00070 and AtCg00080 and AtCg00220 and AtCg00270 and AtCg00300 and AtCg00550 and AtCg00560 and AtCg00570 and AtCg00580 and AtCg00690 and AtCg00700
   KEGG R09503; MetaNetX MNXR112923

4484. photosystem II, EC 1.10.3.9
   2 H2O, water [chloroplast] + 4 H+, proton [chloroplast] + 4 Photon [chloroplast] + 2 Plastoquinone-9 [chloroplast] + 0.00847227 prot_G00024 [chloroplast] + 0.00585607 prot_G00137 [chloroplast] + 0.00852701 prot_G00232 [chloroplast] + 0.0043989 prot_G00284 [chloroplast] + 0.00411388 prot_G00503 [chloroplast] + 0.00354605 prot_G00579 [chloroplast] + 0.0105973 prot_G00800 [chloroplast] + 0.00334461 prot_G00816 [chloroplast] + 0.00747528 prot_G01199 [chloroplast] + 0.0266649 prot_G01698 [chloroplast] + 0.0118793 prot_G01726 [chloroplast] + 0.0170967 prot_G01731 [chloroplast] + 0.0033811 prot_G01765 [chloroplast] + 0.0144323 prot_P56761 [chloroplast] + 0.00342562 prot_P56779 [chloroplast] + 0.00150243 prot_P56781 [chloroplast] + 0.0025454 prot_P56782 [chloroplast] + 0.00239724 prot_P56790 [chloroplast] + 0.00163125 prot_P60129 [chloroplast] + 0.00139477 prot_P61839 [chloroplast] + 0.00161446 prot_P62095 [chloroplast] + 0.00152104 prot_P62100 [chloroplast] + 0.00138054 prot_P62109 [chloroplast] + 0.00172321 prot_P62113 [chloroplast] -> O2, oxygen [chloroplast] + 4 H+, proton [thylakoidLumen] + 2 Plastoquinol-9 [chloroplast]
   Genes: ATTanz_1_CG10040 and ATTanz_1_CG10540 and ATTanz_1_CG11360 and ATTanz_1_CG11450 and ATTanz_1_1G15490 and ATTanz_1_1G42390 and ATTanz_1_1G59910 and ATTanz_1_1G70640 and ATTanz_1_2G14190 and ATTanz_1_2G29960 and ATTanz_1_3G30260 and ATTanz_1_3G46540 and ATTanz_1_4G14150 and AtCg00070 and AtCg00080 and AtCg00220 and AtCg00270 and AtCg00300 and AtCg00550 and AtCg00560 and AtCg00570 and AtCg00580 and AtCg00690 and AtCg00700
   KEGG R09503; MetaNetX MNXR112923

4485. photosystem II, EC 1.10.3.9
   2 H2O, water [chloroplast] + 4 H+, proton [chloroplast] + 4 Photon [chloroplast] + 2 Plastoquinone-9 [chloroplast] + 0.00847227 prot_G00024 [chloroplast] + 0.00585607 prot_G00137 [chloroplast] + 0.00852701 prot_G00232 [chloroplast] + 0.0043989 prot_G00284 [chloroplast] + 0.00411388 prot_G00503 [chloroplast] + 0.00354605 prot_G00579 [chloroplast] + 0.0105973 prot_G00800 [chloroplast] + 0.00334461 prot_G00816 [chloroplast] + 0.00747528 prot_G01199 [chloroplast] + 0.0266649 prot_G01698 [chloroplast] + 0.0033811 prot_G01722 [chloroplast] + 0.0118793 prot_G01726 [chloroplast] + 0.0167511 prot_G01767 [chloroplast] + 0.0144323 prot_P56761 [chloroplast] + 0.00342562 prot_P56779 [chloroplast] + 0.00150243 prot_P56781 [chloroplast] + 0.0025454 prot_P56782 [chloroplast] + 0.00239724 prot_P56790 [chloroplast] + 0.00163125 prot_P60129 [chloroplast] + 0.00139477 prot_P61839 [chloroplast] + 0.00161446 prot_P62095 [chloroplast] + 0.00152104 prot_P62100 [chloroplast] + 0.00138054 prot_P62109 [chloroplast] + 0.00172321 prot_P62113 [chloroplast] -> O2, oxygen [chloroplast] + 4 H+, proton [thylakoidLumen] + 2 Plastoquinol-9 [chloroplast]
   Genes: ATTanz_1_CG10040 and ATTanz_1_CG10540 and ATTanz_1_CG11350 and ATTanz_1_CG11460 and ATTanz_1_1G15490 and ATTanz_1_1G42390 and ATTanz_1_1G59910 and ATTanz_1_1G70640 and ATTanz_1_2G14190 and ATTanz_1_2G29960 and ATTanz_1_3G30260 and ATTanz_1_3G46540 and ATTanz_1_4G14150 and AtCg00070 and AtCg00080 and AtCg00220 and AtCg00270 and AtCg00300 and AtCg00550 and AtCg00560 and AtCg00570 and AtCg00580 and AtCg00690 and AtCg00700
   KEGG R09503; MetaNetX MNXR112923

4486. photosystem II, EC 1.10.3.9
   2 H2O, water [chloroplast] + 4 H+, proton [chloroplast] + 4 Photon [chloroplast] + 2 Plastoquinone-9 [chloroplast] + 0.00847227 prot_G00024 [chloroplast] + 0.00585607 prot_G00137 [chloroplast] + 0.00852701 prot_G00232 [chloroplast] + 0.0043989 prot_G00284 [chloroplast] + 0.00411388 prot_G00503 [chloroplast] + 0.00354605 prot_G00579 [chloroplast] + 0.0105973 prot_G00800 [chloroplast] + 0.00334461 prot_G00816 [chloroplast] + 0.00747528 prot_G01199 [chloroplast] + 0.0033811 prot_G01684 [chloroplast] + 0.0118793 prot_G01726 [chloroplast] + 0.0167511 prot_G01767 [chloroplast] + 0.014829 prot_G01779 [chloroplast] + 0.0144323 prot_P56761 [chloroplast] + 0.00342562 prot_P56779 [chloroplast] + 0.00150243 prot_P56781 [chloroplast] + 0.0025454 prot_P56782 [chloroplast] + 0.00239724 prot_P56790 [chloroplast] + 0.00163125 prot_P60129 [chloroplast] + 0.00139477 prot_P61839 [chloroplast] + 0.00161446 prot_P62095 [chloroplast] + 0.00152104 prot_P62100 [chloroplast] + 0.00138054 prot_P62109 [chloroplast] + 0.00172321 prot_P62113 [chloroplast] -> O2, oxygen [chloroplast] + 4 H+, proton [thylakoidLumen] + 2 Plastoquinol-9 [chloroplast]
   Genes: ATTanz_1_CG10040 and ATTanz_1_CG10430 and ATTanz_1_CG11350 and ATTanz_1_CG11570 and ATTanz_1_1G15490 and ATTanz_1_1G42390 and ATTanz_1_1G59910 and ATTanz_1_1G70640 and ATTanz_1_2G14190 and ATTanz_1_2G29960 and ATTanz_1_3G30260 and ATTanz_1_3G46540 and ATTanz_1_4G14150 and AtCg00070 and AtCg00080 and AtCg00220 and AtCg00270 and AtCg00300 and AtCg00550 and AtCg00560 and AtCg00570 and AtCg00580 and AtCg00690 and AtCg00700
   KEGG R09503; MetaNetX MNXR112923

4487. photosystem II, EC 1.10.3.9
   2 H2O, water [chloroplast] + 4 H+, proton [chloroplast] + 4 Photon [chloroplast] + 2 Plastoquinone-9 [chloroplast] + 0.00847227 prot_G00024 [chloroplast] + 0.00585607 prot_G00137 [chloroplast] + 0.00852701 prot_G00232 [chloroplast] + 0.0043989 prot_G00284 [chloroplast] + 0.00411388 prot_G00503 [chloroplast] + 0.00354605 prot_G00579 [chloroplast] + 0.0105973 prot_G00800 [chloroplast] + 0.00334461 prot_G00816 [chloroplast] + 0.00747528 prot_G01199 [chloroplast] + 0.0118793 prot_G01589 [chloroplast] + 0.0033811 prot_G01636 [chloroplast] + 0.0266649 prot_G01696 [chloroplast] + 0.0170967 prot_G01731 [chloroplast] + 0.0144323 prot_P56761 [chloroplast] + 0.00342562 prot_P56779 [chloroplast] + 0.00150243 prot_P56781 [chloroplast] + 0.0025454 prot_P56782 [chloroplast] + 0.00239724 prot_P56790 [chloroplast] + 0.00163125 prot_P60129 [chloroplast] + 0.00139477 prot_P61839 [chloroplast] + 0.00161446 prot_P62095 [chloroplast] + 0.00152104 prot_P62100 [chloroplast] + 0.00138054 prot_P62109 [chloroplast] + 0.00172321 prot_P62113 [chloroplast] -> O2, oxygen [chloroplast] + 4 H+, proton [thylakoidLumen] + 2 Plastoquinol-9 [chloroplast]
   Genes: ATTanz_1_CG10300 and ATTanz_1_CG10590 and ATTanz_1_CG11040 and ATTanz_1_CG11450 and ATTanz_1_1G15490 and ATTanz_1_1G42390 and ATTanz_1_1G59910 and ATTanz_1_1G70640 and ATTanz_1_2G14190 and ATTanz_1_2G29960 and ATTanz_1_3G30260 and ATTanz_1_3G46540 and ATTanz_1_4G14150 and AtCg00070 and AtCg00080 and AtCg00220 and AtCg00270 and AtCg00300 and AtCg00550 and AtCg00560 and AtCg00570 and AtCg00580 and AtCg00690 and AtCg00700
   KEGG R09503; MetaNetX MNXR112923

4488. photosystem II, EC 1.10.3.9
   2 H2O, water [chloroplast] + 4 H+, proton [chloroplast] + 4 Photon [chloroplast] + 2 Plastoquinone-9 [chloroplast] + 0.00847227 prot_G00024 [chloroplast] + 0.00585607 prot_G00137 [chloroplast] + 0.00852701 prot_G00232 [chloroplast] + 0.0043989 prot_G00284 [chloroplast] + 0.00411388 prot_G00503 [chloroplast] + 0.00354605 prot_G00579 [chloroplast] + 0.0105973 prot_G00800 [chloroplast] + 0.00334461 prot_G00816 [chloroplast] + 0.00747528 prot_G01199 [chloroplast] + 0.0118793 prot_G01589 [chloroplast] + 0.0170967 prot_G01601 [chloroplast] + 0.0266649 prot_G01696 [chloroplast] + 0.0033811 prot_G01722 [chloroplast] + 0.0144323 prot_P56761 [chloroplast] + 0.00342562 prot_P56779 [chloroplast] + 0.00150243 prot_P56781 [chloroplast] + 0.0025454 prot_P56782 [chloroplast] + 0.00239724 prot_P56790 [chloroplast] + 0.00163125 prot_P60129 [chloroplast] + 0.00139477 prot_P61839 [chloroplast] + 0.00161446 prot_P62095 [chloroplast] + 0.00152104 prot_P62100 [chloroplast] + 0.00138054 prot_P62109 [chloroplast] + 0.00172321 prot_P62113 [chloroplast] -> O2, oxygen [chloroplast] + 4 H+, proton [thylakoidLumen] + 2 Plastoquinol-9 [chloroplast]
   Genes: ATTanz_1_CG10300 and ATTanz_1_CG10590 and ATTanz_1_CG11030 and ATTanz_1_CG11460 and ATTanz_1_1G15490 and ATTanz_1_1G42390 and ATTanz_1_1G59910 and ATTanz_1_1G70640 and ATTanz_1_2G14190 and ATTanz_1_2G29960 and ATTanz_1_3G30260 and ATTanz_1_3G46540 and ATTanz_1_4G14150 and AtCg00070 and AtCg00080 and AtCg00220 and AtCg00270 and AtCg00300 and AtCg00550 and AtCg00560 and AtCg00570 and AtCg00580 and AtCg00690 and AtCg00700
   KEGG R09503; MetaNetX MNXR112923

4489. photosystem II, EC 1.10.3.9
   2 H2O, water [chloroplast] + 4 H+, proton [chloroplast] + 4 Photon [chloroplast] + 2 Plastoquinone-9 [chloroplast] + 0.00847227 prot_G00024 [chloroplast] + 0.00585607 prot_G00137 [chloroplast] + 0.00852701 prot_G00232 [chloroplast] + 0.0043989 prot_G00284 [chloroplast] + 0.00411388 prot_G00503 [chloroplast] + 0.00354605 prot_G00579 [chloroplast] + 0.0105973 prot_G00800 [chloroplast] + 0.00334461 prot_G00816 [chloroplast] + 0.00747528 prot_G01199 [chloroplast] + 0.0170967 prot_G01601 [chloroplast] + 0.0033811 prot_G01684 [chloroplast] + 0.0266649 prot_G01696 [chloroplast] + 0.0118793 prot_G01706 [chloroplast] + 0.0144323 prot_P56761 [chloroplast] + 0.00342562 prot_P56779 [chloroplast] + 0.00150243 prot_P56781 [chloroplast] + 0.0025454 prot_P56782 [chloroplast] + 0.00239724 prot_P56790 [chloroplast] + 0.00163125 prot_P60129 [chloroplast] + 0.00139477 prot_P61839 [chloroplast] + 0.00161446 prot_P62095 [chloroplast] + 0.00152104 prot_P62100 [chloroplast] + 0.00138054 prot_P62109 [chloroplast] + 0.00172321 prot_P62113 [chloroplast] -> O2, oxygen [chloroplast] + 4 H+, proton [thylakoidLumen] + 2 Plastoquinol-9 [chloroplast]
   Genes: ATTanz_1_CG10190 and ATTanz_1_CG10590 and ATTanz_1_CG11030 and ATTanz_1_CG11570 and ATTanz_1_1G15490 and ATTanz_1_1G42390 and ATTanz_1_1G59910 and ATTanz_1_1G70640 and ATTanz_1_2G14190 and ATTanz_1_2G29960 and ATTanz_1_3G30260 and ATTanz_1_3G46540 and ATTanz_1_4G14150 and AtCg00070 and AtCg00080 and AtCg00220 and AtCg00270 and AtCg00300 and AtCg00550 and AtCg00560 and AtCg00570 and AtCg00580 and AtCg00690 and AtCg00700
   KEGG R09503; MetaNetX MNXR112923

4490. photosystem II, EC 1.10.3.9
   2 H2O, water [chloroplast] + 4 H+, proton [chloroplast] + 4 Photon [chloroplast] + 2 Plastoquinone-9 [chloroplast] + 0.00847227 prot_G00024 [chloroplast] + 0.00585607 prot_G00137 [chloroplast] + 0.00852701 prot_G00232 [chloroplast] + 0.0043989 prot_G00284 [chloroplast] + 0.00411388 prot_G00503 [chloroplast] + 0.00354605 prot_G00579 [chloroplast] + 0.00334461 prot_G00816 [chloroplast] + 0.00721216 prot_G01079 [chloroplast] + 0.0106338 prot_G01365 [chloroplast] + 0.0266649 prot_G01619 [chloroplast] + 0.0118793 prot_G01706 [chloroplast] + 0.0033811 prot_G01765 [chloroplast] + 0.0167511 prot_G01767 [chloroplast] + 0.0144323 prot_P56761 [chloroplast] + 0.00342562 prot_P56779 [chloroplast] + 0.00150243 prot_P56781 [chloroplast] + 0.0025454 prot_P56782 [chloroplast] + 0.00239724 prot_P56790 [chloroplast] + 0.00163125 prot_P60129 [chloroplast] + 0.00139477 prot_P61839 [chloroplast] + 0.00161446 prot_P62095 [chloroplast] + 0.00152104 prot_P62100 [chloroplast] + 0.00138054 prot_P62109 [chloroplast] + 0.00172321 prot_P62113 [chloroplast] -> O2, oxygen [chloroplast] + 4 H+, proton [thylakoidLumen] + 2 Plastoquinol-9 [chloroplast]
   Genes: ATTanz_1_CG10190 and ATTanz_1_CG10500 and ATTanz_1_CG11350 and ATTanz_1_CG11360 and ATTanz_1_1G15490 and ATTanz_1_1G42390 and ATTanz_1_1G59910 and ATTanz_1_1G70640 and ATTanz_1_2G14190 and ATTanz_1_2G29960 and ATTanz_1_3G30260 and ATTanz_1_4G28350 and ATTanz_1_5G66040 and AtCg00070 and AtCg00080 and AtCg00220 and AtCg00270 and AtCg00300 and AtCg00550 and AtCg00560 and AtCg00570 and AtCg00580 and AtCg00690 and AtCg00700
   KEGG R09503; MetaNetX MNXR112923

4491. photosystem II, EC 1.10.3.9
   2 H2O, water [chloroplast] + 4 H+, proton [chloroplast] + 4 Photon [chloroplast] + 2 Plastoquinone-9 [chloroplast] + 0.00847227 prot_G00024 [chloroplast] + 0.00585607 prot_G00137 [chloroplast] + 0.00852701 prot_G00232 [chloroplast] + 0.0043989 prot_G00284 [chloroplast] + 0.00411388 prot_G00503 [chloroplast] + 0.00354605 prot_G00579 [chloroplast] + 0.0105973 prot_G00800 [chloroplast] + 0.00334461 prot_G00816 [chloroplast] + 0.00747528 prot_G01199 [chloroplast] + 0.0033811 prot_G01722 [chloroplast] + 0.0118793 prot_G01726 [chloroplast] + 0.0170967 prot_G01731 [chloroplast] + 0.014829 prot_G01779 [chloroplast] + 0.0144323 prot_P56761 [chloroplast] + 0.00342562 prot_P56779 [chloroplast] + 0.00150243 prot_P56781 [chloroplast] + 0.0025454 prot_P56782 [chloroplast] + 0.00239724 prot_P56790 [chloroplast] + 0.00163125 prot_P60129 [chloroplast] + 0.00139477 prot_P61839 [chloroplast] + 0.00161446 prot_P62095 [chloroplast] + 0.00152104 prot_P62100 [chloroplast] + 0.00138054 prot_P62109 [chloroplast] + 0.00172321 prot_P62113 [chloroplast] -> O2, oxygen [chloroplast] + 4 H+, proton [thylakoidLumen] + 2 Plastoquinol-9 [chloroplast]
   Genes: ATTanz_1_CG10040 and ATTanz_1_CG10430 and ATTanz_1_CG11450 and ATTanz_1_CG11460 and ATTanz_1_1G15490 and ATTanz_1_1G42390 and ATTanz_1_1G59910 and ATTanz_1_1G70640 and ATTanz_1_2G14190 and ATTanz_1_2G29960 and ATTanz_1_3G30260 and ATTanz_1_3G46540 and ATTanz_1_4G14150 and AtCg00070 and AtCg00080 and AtCg00220 and AtCg00270 and AtCg00300 and AtCg00550 and AtCg00560 and AtCg00570 and AtCg00580 and AtCg00690 and AtCg00700
   KEGG R09503; MetaNetX MNXR112923

4492. photosystem II, EC 1.10.3.9
   2 H2O, water [chloroplast] + 4 H+, proton [chloroplast] + 4 Photon [chloroplast] + 2 Plastoquinone-9 [chloroplast] + 0.00847227 prot_G00024 [chloroplast] + 0.00585607 prot_G00137 [chloroplast] + 0.00852701 prot_G00232 [chloroplast] + 0.0043989 prot_G00284 [chloroplast] + 0.00411388 prot_G00503 [chloroplast] + 0.00354605 prot_G00579 [chloroplast] + 0.0105973 prot_G00800 [chloroplast] + 0.00334461 prot_G00816 [chloroplast] + 0.00747528 prot_G01199 [chloroplast] + 0.0106965 prot_G01588 [chloroplast] + 0.0266649 prot_G01619 [chloroplast] + 0.0033811 prot_G01664 [chloroplast] + 0.0170967 prot_G01673 [chloroplast] + 0.0144323 prot_P56761 [chloroplast] + 0.00342562 prot_P56779 [chloroplast] + 0.00150243 prot_P56781 [chloroplast] + 0.0025454 prot_P56782 [chloroplast] + 0.00239724 prot_P56790 [chloroplast] + 0.00163125 prot_P60129 [chloroplast] + 0.00139477 prot_P61839 [chloroplast] + 0.00161446 prot_P62095 [chloroplast] + 0.00152104 prot_P62100 [chloroplast] + 0.00138054 prot_P62109 [chloroplast] + 0.00172321 prot_P62113 [chloroplast] -> O2, oxygen [chloroplast] + 4 H+, proton [thylakoidLumen] + 2 Plastoquinol-9 [chloroplast]
   Genes: ATTanz_1_CG10360 and ATTanz_1_CG10500 and ATTanz_1_CG11250 and ATTanz_1_CG11260 and ATTanz_1_1G15490 and ATTanz_1_1G42390 and ATTanz_1_1G59910 and ATTanz_1_1G70640 and ATTanz_1_2G14190 and ATTanz_1_2G29960 and ATTanz_1_3G30260 and ATTanz_1_3G46540 and ATTanz_1_4G14150 and AtCg00070 and AtCg00080 and AtCg00220 and AtCg00270 and AtCg00300 and AtCg00550 and AtCg00560 and AtCg00570 and AtCg00580 and AtCg00690 and AtCg00700
   KEGG R09503; MetaNetX MNXR112923

4493. photosystem II, EC 1.10.3.9
   2 H2O, water [chloroplast] + 4 H+, proton [chloroplast] + 4 Photon [chloroplast] + 2 Plastoquinone-9 [chloroplast] + 0.00847227 prot_G00024 [chloroplast] + 0.00585607 prot_G00137 [chloroplast] + 0.00852701 prot_G00232 [chloroplast] + 0.0043989 prot_G00284 [chloroplast] + 0.00411388 prot_G00503 [chloroplast] + 0.00354605 prot_G00579 [chloroplast] + 0.0105973 prot_G00800 [chloroplast] + 0.00334461 prot_G00816 [chloroplast] + 0.00747528 prot_G01199 [chloroplast] + 0.0106965 prot_G01588 [chloroplast] + 0.0266649 prot_G01619 [chloroplast] + 0.0033811 prot_G01740 [chloroplast] + 0.0167511 prot_G01767 [chloroplast] + 0.0144323 prot_P56761 [chloroplast] + 0.00342562 prot_P56779 [chloroplast] + 0.00150243 prot_P56781 [chloroplast] + 0.0025454 prot_P56782 [chloroplast] + 0.00239724 prot_P56790 [chloroplast] + 0.00163125 prot_P60129 [chloroplast] + 0.00139477 prot_P61839 [chloroplast] + 0.00161446 prot_P62095 [chloroplast] + 0.00152104 prot_P62100 [chloroplast] + 0.00138054 prot_P62109 [chloroplast] + 0.00172321 prot_P62113 [chloroplast] -> O2, oxygen [chloroplast] + 4 H+, proton [thylakoidLumen] + 2 Plastoquinol-9 [chloroplast]
   Genes: ATTanz_1_CG10360 and ATTanz_1_CG10500 and ATTanz_1_CG11160 and ATTanz_1_CG11350 and ATTanz_1_1G15490 and ATTanz_1_1G42390 and ATTanz_1_1G59910 and ATTanz_1_1G70640 and ATTanz_1_2G14190 and ATTanz_1_2G29960 and ATTanz_1_3G30260 and ATTanz_1_3G46540 and ATTanz_1_4G14150 and AtCg00070 and AtCg00080 and AtCg00220 and AtCg00270 and AtCg00300 and AtCg00550 and AtCg00560 and AtCg00570 and AtCg00580 and AtCg00690 and AtCg00700
   KEGG R09503; MetaNetX MNXR112923

4494. photosystem II, EC 1.10.3.9
   2 H2O, water [chloroplast] + 4 H+, proton [chloroplast] + 4 Photon [chloroplast] + 2 Plastoquinone-9 [chloroplast] + 0.00847227 prot_G00024 [chloroplast] + 0.00585607 prot_G00137 [chloroplast] + 0.00852701 prot_G00232 [chloroplast] + 0.0043989 prot_G00284 [chloroplast] + 0.00411388 prot_G00503 [chloroplast] + 0.00354605 prot_G00579 [chloroplast] + 0.0105973 prot_G00800 [chloroplast] + 0.00334461 prot_G00816 [chloroplast] + 0.00747528 prot_G01199 [chloroplast] + 0.0106965 prot_G01588 [chloroplast] + 0.0266649 prot_G01619 [chloroplast] + 0.0170967 prot_G01717 [chloroplast] + 0.0033811 prot_G01765 [chloroplast] + 0.0144323 prot_P56761 [chloroplast] + 0.00342562 prot_P56779 [chloroplast] + 0.00150243 prot_P56781 [chloroplast] + 0.0025454 prot_P56782 [chloroplast] + 0.00239724 prot_P56790 [chloroplast] + 0.00163125 prot_P60129 [chloroplast] + 0.00139477 prot_P61839 [chloroplast] + 0.00161446 prot_P62095 [chloroplast] + 0.00152104 prot_P62100 [chloroplast] + 0.00138054 prot_P62109 [chloroplast] + 0.00172321 prot_P62113 [chloroplast] -> O2, oxygen [chloroplast] + 4 H+, proton [thylakoidLumen] + 2 Plastoquinol-9 [chloroplast]
   Genes: ATTanz_1_CG10360 and ATTanz_1_CG10500 and ATTanz_1_CG11150 and ATTanz_1_CG11360 and ATTanz_1_1G15490 and ATTanz_1_1G42390 and ATTanz_1_1G59910 and ATTanz_1_1G70640 and ATTanz_1_2G14190 and ATTanz_1_2G29960 and ATTanz_1_3G30260 and ATTanz_1_3G46540 and ATTanz_1_4G14150 and AtCg00070 and AtCg00080 and AtCg00220 and AtCg00270 and AtCg00300 and AtCg00550 and AtCg00560 and AtCg00570 and AtCg00580 and AtCg00690 and AtCg00700
   KEGG R09503; MetaNetX MNXR112923

4495. photosystem II, EC 1.10.3.9
   2 H2O, water [chloroplast] + 4 H+, proton [chloroplast] + 4 Photon [chloroplast] + 2 Plastoquinone-9 [chloroplast] + 0.00847227 prot_G00024 [chloroplast] + 0.00585607 prot_G00137 [chloroplast] + 0.00852701 prot_G00232 [chloroplast] + 0.0043989 prot_G00284 [chloroplast] + 0.00411388 prot_G00503 [chloroplast] + 0.00354605 prot_G00579 [chloroplast] + 0.0105973 prot_G00800 [chloroplast] + 0.00334461 prot_G00816 [chloroplast] + 0.00747528 prot_G01199 [chloroplast] + 0.0118793 prot_G01575 [chloroplast] + 0.0033811 prot_G01684 [chloroplast] + 0.0266649 prot_G01698 [chloroplast] + 0.0170967 prot_G01717 [chloroplast] + 0.0144323 prot_P56761 [chloroplast] + 0.00342562 prot_P56779 [chloroplast] + 0.00150243 prot_P56781 [chloroplast] + 0.0025454 prot_P56782 [chloroplast] + 0.00239724 prot_P56790 [chloroplast] + 0.00163125 prot_P60129 [chloroplast] + 0.00139477 prot_P61839 [chloroplast] + 0.00161446 prot_P62095 [chloroplast] + 0.00152104 prot_P62100 [chloroplast] + 0.00138054 prot_P62109 [chloroplast] + 0.00172321 prot_P62113 [chloroplast] -> O2, oxygen [chloroplast] + 4 H+, proton [thylakoidLumen] + 2 Plastoquinol-9 [chloroplast]
   Genes: ATTanz_1_CG10110 and ATTanz_1_CG10540 and ATTanz_1_CG11150 and ATTanz_1_CG11570 and ATTanz_1_1G15490 and ATTanz_1_1G42390 and ATTanz_1_1G59910 and ATTanz_1_1G70640 and ATTanz_1_2G14190 and ATTanz_1_2G29960 and ATTanz_1_3G30260 and ATTanz_1_3G46540 and ATTanz_1_4G14150 and AtCg00070 and AtCg00080 and AtCg00220 and AtCg00270 and AtCg00300 and AtCg00550 and AtCg00560 and AtCg00570 and AtCg00580 and AtCg00690 and AtCg00700
   KEGG R09503; MetaNetX MNXR112923

4496. photosystem II, EC 1.10.3.9
   2 H2O, water [chloroplast] + 4 H+, proton [chloroplast] + 4 Photon [chloroplast] + 2 Plastoquinone-9 [chloroplast] + 0.00847227 prot_G00024 [chloroplast] + 0.00585607 prot_G00137 [chloroplast] + 0.00852701 prot_G00232 [chloroplast] + 0.0043989 prot_G00284 [chloroplast] + 0.00411388 prot_G00503 [chloroplast] + 0.00354605 prot_G00579 [chloroplast] + 0.0105973 prot_G00800 [chloroplast] + 0.00334461 prot_G00816 [chloroplast] + 0.00747528 prot_G01199 [chloroplast] + 0.0106965 prot_G01588 [chloroplast] + 0.0170967 prot_G01673 [chloroplast] + 0.0266649 prot_G01696 [chloroplast] + 0.0033811 prot_G01740 [chloroplast] + 0.0144323 prot_P56761 [chloroplast] + 0.00342562 prot_P56779 [chloroplast] + 0.00150243 prot_P56781 [chloroplast] + 0.0025454 prot_P56782 [chloroplast] + 0.00239724 prot_P56790 [chloroplast] + 0.00163125 prot_P60129 [chloroplast] + 0.00139477 prot_P61839 [chloroplast] + 0.00161446 prot_P62095 [chloroplast] + 0.00152104 prot_P62100 [chloroplast] + 0.00138054 prot_P62109 [chloroplast] + 0.00172321 prot_P62113 [chloroplast] -> O2, oxygen [chloroplast] + 4 H+, proton [thylakoidLumen] + 2 Plastoquinol-9 [chloroplast]
   Genes: ATTanz_1_CG10360 and ATTanz_1_CG10590 and ATTanz_1_CG11160 and ATTanz_1_CG11250 and ATTanz_1_1G15490 and ATTanz_1_1G42390 and ATTanz_1_1G59910 and ATTanz_1_1G70640 and ATTanz_1_2G14190 and ATTanz_1_2G29960 and ATTanz_1_3G30260 and ATTanz_1_3G46540 and ATTanz_1_4G14150 and AtCg00070 and AtCg00080 and AtCg00220 and AtCg00270 and AtCg00300 and AtCg00550 and AtCg00560 and AtCg00570 and AtCg00580 and AtCg00690 and AtCg00700
   KEGG R09503; MetaNetX MNXR112923

4497. photosystem II, EC 1.10.3.9
   2 H2O, water [chloroplast] + 4 H+, proton [chloroplast] + 4 Photon [chloroplast] + 2 Plastoquinone-9 [chloroplast] + 0.00847227 prot_G00024 [chloroplast] + 0.00585607 prot_G00137 [chloroplast] + 0.00852701 prot_G00232 [chloroplast] + 0.0043989 prot_G00284 [chloroplast] + 0.00411388 prot_G00503 [chloroplast] + 0.00354605 prot_G00579 [chloroplast] + 0.0105973 prot_G00800 [chloroplast] + 0.00334461 prot_G00816 [chloroplast] + 0.00747528 prot_G01199 [chloroplast] + 0.0106965 prot_G01588 [chloroplast] + 0.0033811 prot_G01664 [chloroplast] + 0.0266649 prot_G01696 [chloroplast] + 0.0170967 prot_G01717 [chloroplast] + 0.0144323 prot_P56761 [chloroplast] + 0.00342562 prot_P56779 [chloroplast] + 0.00150243 prot_P56781 [chloroplast] + 0.0025454 prot_P56782 [chloroplast] + 0.00239724 prot_P56790 [chloroplast] + 0.00163125 prot_P60129 [chloroplast] + 0.00139477 prot_P61839 [chloroplast] + 0.00161446 prot_P62095 [chloroplast] + 0.00152104 prot_P62100 [chloroplast] + 0.00138054 prot_P62109 [chloroplast] + 0.00172321 prot_P62113 [chloroplast] -> O2, oxygen [chloroplast] + 4 H+, proton [thylakoidLumen] + 2 Plastoquinol-9 [chloroplast]
   Genes: ATTanz_1_CG10360 and ATTanz_1_CG10590 and ATTanz_1_CG11150 and ATTanz_1_CG11260 and ATTanz_1_1G15490 and ATTanz_1_1G42390 and ATTanz_1_1G59910 and ATTanz_1_1G70640 and ATTanz_1_2G14190 and ATTanz_1_2G29960 and ATTanz_1_3G30260 and ATTanz_1_3G46540 and ATTanz_1_4G14150 and AtCg00070 and AtCg00080 and AtCg00220 and AtCg00270 and AtCg00300 and AtCg00550 and AtCg00560 and AtCg00570 and AtCg00580 and AtCg00690 and AtCg00700
   KEGG R09503; MetaNetX MNXR112923

4498. photosystem II, EC 1.10.3.9
   2 H2O, water [chloroplast] + 4 H+, proton [chloroplast] + 4 Photon [chloroplast] + 2 Plastoquinone-9 [chloroplast] + 0.00847227 prot_G00024 [chloroplast] + 0.00585607 prot_G00137 [chloroplast] + 0.00852701 prot_G00232 [chloroplast] + 0.0043989 prot_G00284 [chloroplast] + 0.00411388 prot_G00503 [chloroplast] + 0.00354605 prot_G00579 [chloroplast] + 0.0105973 prot_G00800 [chloroplast] + 0.00334461 prot_G00816 [chloroplast] + 0.00747528 prot_G01199 [chloroplast] + 0.0106965 prot_G01588 [chloroplast] + 0.0266649 prot_G01619 [chloroplast] + 0.0170967 prot_G01639 [chloroplast] + 0.0033811 prot_G01684 [chloroplast] + 0.0144323 prot_P56761 [chloroplast] + 0.00342562 prot_P56779 [chloroplast] + 0.00150243 prot_P56781 [chloroplast] + 0.0025454 prot_P56782 [chloroplast] + 0.00239724 prot_P56790 [chloroplast] + 0.00163125 prot_P60129 [chloroplast] + 0.00139477 prot_P61839 [chloroplast] + 0.00161446 prot_P62095 [chloroplast] + 0.00152104 prot_P62100 [chloroplast] + 0.00138054 prot_P62109 [chloroplast] + 0.00172321 prot_P62113 [chloroplast] -> O2, oxygen [chloroplast] + 4 H+, proton [thylakoidLumen] + 2 Plastoquinol-9 [chloroplast]
   Genes: ATTanz_1_CG10360 and ATTanz_1_CG10500 and ATTanz_1_CG10930 and ATTanz_1_CG11570 and ATTanz_1_1G15490 and ATTanz_1_1G42390 and ATTanz_1_1G59910 and ATTanz_1_1G70640 and ATTanz_1_2G14190 and ATTanz_1_2G29960 and ATTanz_1_3G30260 and ATTanz_1_3G46540 and ATTanz_1_4G14150 and AtCg00070 and AtCg00080 and AtCg00220 and AtCg00270 and AtCg00300 and AtCg00550 and AtCg00560 and AtCg00570 and AtCg00580 and AtCg00690 and AtCg00700
   KEGG R09503; MetaNetX MNXR112923

4499. photosystem II, EC 1.10.3.9
   2 H2O, water [chloroplast] + 4 H+, proton [chloroplast] + 4 Photon [chloroplast] + 2 Plastoquinone-9 [chloroplast] + 0.00847227 prot_G00024 [chloroplast] + 0.00585607 prot_G00137 [chloroplast] + 0.00852701 prot_G00232 [chloroplast] + 0.0043989 prot_G00284 [chloroplast] + 0.00411388 prot_G00503 [chloroplast] + 0.00354605 prot_G00579 [chloroplast] + 0.0105973 prot_G00800 [chloroplast] + 0.00334461 prot_G00816 [chloroplast] + 0.00747528 prot_G01199 [chloroplast] + 0.0118793 prot_G01575 [chloroplast] + 0.0266649 prot_G01698 [chloroplast] + 0.0033811 prot_G01765 [chloroplast] + 0.0167511 prot_G01767 [chloroplast] + 0.0144323 prot_P56761 [chloroplast] + 0.00342562 prot_P56779 [chloroplast] + 0.00150243 prot_P56781 [chloroplast] + 0.0025454 prot_P56782 [chloroplast] + 0.00239724 prot_P56790 [chloroplast] + 0.00163125 prot_P60129 [chloroplast] + 0.00139477 prot_P61839 [chloroplast] + 0.00161446 prot_P62095 [chloroplast] + 0.00152104 prot_P62100 [chloroplast] + 0.00138054 prot_P62109 [chloroplast] + 0.00172321 prot_P62113 [chloroplast] -> O2, oxygen [chloroplast] + 4 H+, proton [thylakoidLumen] + 2 Plastoquinol-9 [chloroplast]
   Genes: ATTanz_1_CG10110 and ATTanz_1_CG10540 and ATTanz_1_CG11350 and ATTanz_1_CG11360 and ATTanz_1_1G15490 and ATTanz_1_1G42390 and ATTanz_1_1G59910 and ATTanz_1_1G70640 and ATTanz_1_2G14190 and ATTanz_1_2G29960 and ATTanz_1_3G30260 and ATTanz_1_3G46540 and ATTanz_1_4G14150 and AtCg00070 and AtCg00080 and AtCg00220 and AtCg00270 and AtCg00300 and AtCg00550 and AtCg00560 and AtCg00570 and AtCg00580 and AtCg00690 and AtCg00700
   KEGG R09503; MetaNetX MNXR112923

4500. photosystem II, EC 1.10.3.9
   2 H2O, water [chloroplast] + 4 H+, proton [chloroplast] + 4 Photon [chloroplast] + 2 Plastoquinone-9 [chloroplast] + 0.00847227 prot_G00024 [chloroplast] + 0.00585607 prot_G00137 [chloroplast] + 0.00852701 prot_G00232 [chloroplast] + 0.0043989 prot_G00284 [chloroplast] + 0.00411388 prot_G00503 [chloroplast] + 0.00354605 prot_G00579 [chloroplast] + 0.0105973 prot_G00800 [chloroplast] + 0.00334461 prot_G00816 [chloroplast] + 0.00747528 prot_G01199 [chloroplast] + 0.0118793 prot_G01575 [chloroplast] + 0.0033811 prot_G01664 [chloroplast] + 0.0266649 prot_G01698 [chloroplast] + 0.0170967 prot_G01731 [chloroplast] + 0.0144323 prot_P56761 [chloroplast] + 0.00342562 prot_P56779 [chloroplast] + 0.00150243 prot_P56781 [chloroplast] + 0.0025454 prot_P56782 [chloroplast] + 0.00239724 prot_P56790 [chloroplast] + 0.00163125 prot_P60129 [chloroplast] + 0.00139477 prot_P61839 [chloroplast] + 0.00161446 prot_P62095 [chloroplast] + 0.00152104 prot_P62100 [chloroplast] + 0.00138054 prot_P62109 [chloroplast] + 0.00172321 prot_P62113 [chloroplast] -> O2, oxygen [chloroplast] + 4 H+, proton [thylakoidLumen] + 2 Plastoquinol-9 [chloroplast]
   Genes: ATTanz_1_CG10110 and ATTanz_1_CG10540 and ATTanz_1_CG11260 and ATTanz_1_CG11450 and ATTanz_1_1G15490 and ATTanz_1_1G42390 and ATTanz_1_1G59910 and ATTanz_1_1G70640 and ATTanz_1_2G14190 and ATTanz_1_2G29960 and ATTanz_1_3G30260 and ATTanz_1_3G46540 and ATTanz_1_4G14150 and AtCg00070 and AtCg00080 and AtCg00220 and AtCg00270 and AtCg00300 and AtCg00550 and AtCg00560 and AtCg00570 and AtCg00580 and AtCg00690 and AtCg00700
   KEGG R09503; MetaNetX MNXR112923

4501. photosystem II, EC 1.10.3.9
   2 H2O, water [chloroplast] + 4 H+, proton [chloroplast] + 4 Photon [chloroplast] + 2 Plastoquinone-9 [chloroplast] + 0.00847227 prot_G00024 [chloroplast] + 0.00585607 prot_G00137 [chloroplast] + 0.00852701 prot_G00232 [chloroplast] + 0.0043989 prot_G00284 [chloroplast] + 0.00411388 prot_G00503 [chloroplast] + 0.00354605 prot_G00579 [chloroplast] + 0.00334461 prot_G00816 [chloroplast] + 0.00721216 prot_G01079 [chloroplast] + 0.0106338 prot_G01365 [chloroplast] + 0.0266649 prot_G01619 [chloroplast] + 0.0033811 prot_G01664 [chloroplast] + 0.0118793 prot_G01706 [chloroplast] + 0.0170967 prot_G01731 [chloroplast] + 0.0144323 prot_P56761 [chloroplast] + 0.00342562 prot_P56779 [chloroplast] + 0.00150243 prot_P56781 [chloroplast] + 0.0025454 prot_P56782 [chloroplast] + 0.00239724 prot_P56790 [chloroplast] + 0.00163125 prot_P60129 [chloroplast] + 0.00139477 prot_P61839 [chloroplast] + 0.00161446 prot_P62095 [chloroplast] + 0.00152104 prot_P62100 [chloroplast] + 0.00138054 prot_P62109 [chloroplast] + 0.00172321 prot_P62113 [chloroplast] -> O2, oxygen [chloroplast] + 4 H+, proton [thylakoidLumen] + 2 Plastoquinol-9 [chloroplast]
   Genes: ATTanz_1_CG10190 and ATTanz_1_CG10500 and ATTanz_1_CG11260 and ATTanz_1_CG11450 and ATTanz_1_1G15490 and ATTanz_1_1G42390 and ATTanz_1_1G59910 and ATTanz_1_1G70640 and ATTanz_1_2G14190 and ATTanz_1_2G29960 and ATTanz_1_3G30260 and ATTanz_1_4G28350 and ATTanz_1_5G66040 and AtCg00070 and AtCg00080 and AtCg00220 and AtCg00270 and AtCg00300 and AtCg00550 and AtCg00560 and AtCg00570 and AtCg00580 and AtCg00690 and AtCg00700
   KEGG R09503; MetaNetX MNXR112923

4502. photosystem II, EC 1.10.3.9
   2 H2O, water [chloroplast] + 4 H+, proton [chloroplast] + 4 Photon [chloroplast] + 2 Plastoquinone-9 [chloroplast] + 0.00847227 prot_G00024 [chloroplast] + 0.00585607 prot_G00137 [chloroplast] + 0.00852701 prot_G00232 [chloroplast] + 0.0043989 prot_G00284 [chloroplast] + 0.00411388 prot_G00503 [chloroplast] + 0.00354605 prot_G00579 [chloroplast] + 0.0105973 prot_G00800 [chloroplast] + 0.00334461 prot_G00816 [chloroplast] + 0.00747528 prot_G01199 [chloroplast] + 0.0118793 prot_G01575 [chloroplast] + 0.0170967 prot_G01673 [chloroplast] + 0.0266649 prot_G01698 [chloroplast] + 0.0033811 prot_G01722 [chloroplast] + 0.0144323 prot_P56761 [chloroplast] + 0.00342562 prot_P56779 [chloroplast] + 0.00150243 prot_P56781 [chloroplast] + 0.0025454 prot_P56782 [chloroplast] + 0.00239724 prot_P56790 [chloroplast] + 0.00163125 prot_P60129 [chloroplast] + 0.00139477 prot_P61839 [chloroplast] + 0.00161446 prot_P62095 [chloroplast] + 0.00152104 prot_P62100 [chloroplast] + 0.00138054 prot_P62109 [chloroplast] + 0.00172321 prot_P62113 [chloroplast] -> O2, oxygen [chloroplast] + 4 H+, proton [thylakoidLumen] + 2 Plastoquinol-9 [chloroplast]
   Genes: ATTanz_1_CG10110 and ATTanz_1_CG10540 and ATTanz_1_CG11250 and ATTanz_1_CG11460 and ATTanz_1_1G15490 and ATTanz_1_1G42390 and ATTanz_1_1G59910 and ATTanz_1_1G70640 and ATTanz_1_2G14190 and ATTanz_1_2G29960 and ATTanz_1_3G30260 and ATTanz_1_3G46540 and ATTanz_1_4G14150 and AtCg00070 and AtCg00080 and AtCg00220 and AtCg00270 and AtCg00300 and AtCg00550 and AtCg00560 and AtCg00570 and AtCg00580 and AtCg00690 and AtCg00700
   KEGG R09503; MetaNetX MNXR112923

Subsystem: Lightreactions